Glucosinolate biosynthesis in Streptococcus sobrinus
Subsystem of 1310.8 (emmamglass/PATHGENN), a genome-scale metabolic model of Streptococcus sobrinus. It holds 6 reactions and 1 gene.
The model file names no subsystems; reactions are grouped by the subsystem or pathway that their identifiers have in BiGG, VMH, KEGG or MetaCyc, so a group may be only a fragment of its pathway.
Identifiers like ssob:DK181_04555 are KEGG genes, often of other species, which seem to stand in for this genome's matching genes.

reaction | equation | compartment | EC | gene rule | PMID
rxn13975_c: 2-(2'-methylthio)ethylmalate hydroxymutase | 2-(2'-Methylthio)ethylmalate <=> 3-(2'-Methylthio)ethylmalate | cytosol | 5.4.4.- | ssob:DK181_04555 | -
rxn14156_c: 2-(3'-methylthio)heptylmalate hydroxymutase | 2-(7'-Methylthio)heptylmalate <=> 3-(7'-Methylthio)heptylmalate | cytosol | 5.4.4.- | ssob:DK181_04555 | -
rxn14059_c: 2-(3'-methylthio)butylmalate hydroxymutase | 2-(4'-Methylthio)butylmalate <=> 3-(4'-Methylthio)butylmalate | cytosol | 5.4.4.- | ssob:DK181_04555 | -
rxn14278_c: 2-(3'-methylthio)pentylmalate hydroxymutase | 2-(5'-Methylthio)pentylmalate <=> 3-(5'-Methylthio)pentylmalate | cytosol | 5.4.4.- | ssob:DK181_04555 | -
rxn13995_c: 2-(3'-methylthio)hexylmalate hydroxymutase | 2-(6'-Methylthio)hexylmalate <=> 3-(6'-Methylthio)hexylmalate | cytosol | 5.4.4.- | ssob:DK181_04555 | -
rxn14248_c: 2-(3'-methylthio)propylmalate hydroxymutase | 2-(3'-Methylthio)propylmalate <=> 3-(3'-Methylthio)propylmalate | cytosol | 5.4.4.- | ssob:DK181_04555 | -